One subsystem of P1_A10 (Mvgnu/glyclact), a genome-scale metabolic model of an organism or community that the file does not name: 149 reactions and 135 genes.
The model file names no subsystems; reactions are grouped by the subsystem or pathway that their identifiers have in BiGG, VMH, KEGG or MetaCyc, so a group may be only a fragment of its pathway.

reaction | equation | compartment | EC | gene rule | PMID
2',3'-cyclic-nucleotide phosphodiesterase (UMP) (periplasm) | 2',3'-Cyclic UMP + H2O -> 3 UMP + H+ | periplasm | 3.1.4.16 | BGGIACJH_03630 | -
3'-nucleotidase (UMP) (periplasm) | 3 UMP + H2O -> Phosphate + Uridine | periplasm | 3.1.3.6 | BGGIACJH_03203 or BGGIACJH_03630 | -
2',3'-cyclic-nucleotide phosphodiesterase (CMP) (periplasm) | 2',3'-Cyclic CMP + H2O -> 3 CMP + H+ | periplasm | 3.1.4.16 | BGGIACJH_03630 | -
3'-nucleotidase (CMP) (periplasm) | 3 CMP + H2O -> Cytidine + Phosphate | periplasm | 3.1.3.6 | BGGIACJH_03203 or BGGIACJH_03630 or BGGIACJH_04294 | -
2',3'-cyclic-nucleotide phosphodiesterase (AMP) (periplasm) | 2',3'-Cyclic AMP + H2O -> 3 AMP + H+ | periplasm | 3.1.4.16 | BGGIACJH_03630 | -
3'-nucleotidase (AMP) (periplasm) | 3 AMP + H2O -> Adenosine + Phosphate | periplasm | 3.1.3.6 | BGGIACJH_03203 or BGGIACJH_03630 or BGGIACJH_04294 | -
2',3'-cyclic-nucleotide phosphodiesterase (GMP) (periplasm) | 2',3'-Cyclic GMP + H2O -> Guanosine 3 phosphate + H+ | periplasm | 3.1.4.16 | BGGIACJH_03630 | -
3'-nucleotidase (GMP) (periplasm) | Guanosine 3 phosphate + H2O -> Guanosine + Phosphate | periplasm | 3.1.3.6 | BGGIACJH_03203 or BGGIACJH_03630 | -
Adenylate kinase | AMP + ATP <-> 2 ADP | cytosol | 2.7.4.3 | BGGIACJH_02517 | -
Adentylate kinase (GTP) | AMP + GTP <-> ADP + GDP | cytosol | 2.7.4.10, 2.7.4.4 | BGGIACJH_02517 | -
Adenylate cyclase | ATP -> CAMP + Diphosphate | cytosol | 4.6.1.1 | BGGIACJH_00020 or BGGIACJH_01104 or BGGIACJH_04792 | -
3',5'-cyclic-nucleotide phosphodiesterase | CAMP + H2O -> AMP + H+ | cytosol | 3.1.4.17, 3.1.4.53 | BGGIACJH_00423 or BGGIACJH_01183 or BGGIACJH_02818 or BGGIACJH_03547 or BGGIACJH_04380 | -
ADPribose diphosphatase | ADPribose + H2O -> AMP + 2 H+ + Alpha-D-Ribose 5-phosphate | cytosol | 3.6.1.13 | BGGIACJH_01912 or BGGIACJH_02214 or BGGIACJH_02816 | -
AMP nucleosidase | AMP + H2O -> Adenine + Alpha-D-Ribose 5-phosphate | cytosol | 3.2.2.4 | BGGIACJH_01212 | -
Adenine deaminase | Adenine + H2O + H+ -> Hypoxanthine + Ammonium | cytosol | 3.5.4.2 | BGGIACJH_01073 or BGGIACJH_03182 | -
Hypoxanthine dehydrogenase | H2O + Hypoxanthine + NAD+ -> H+ + NADH + Xanthine | cytosol | 1.17.1.4 | BGGIACJH_01211 or BGGIACJH_01473 or (BGGIACJH_01210 and BGGIACJH_01211) | -
Xanthine dehydrogenase | H2O + NAD+ + Xanthine -> H+ + NADH + Urate | cytosol | 1.17.1.4 | BGGIACJH_00762 or BGGIACJH_01211 or BGGIACJH_01473 or (BGGIACJH_01210 and BGGIACJH_01211) | -
Xanthine phosphoribosyltransferase | 5-Phospho-alpha-D-ribose 1-diphosphate + Xanthine -> Diphosphate + Xanthosine 5'-phosphate | cytosol | 2.4.2.22, 2.4.2.8 | BGGIACJH_03290 | -
5'-nucleotidase (XMP) | H2O + Xanthosine 5'-phosphate -> Phosphate + Xanthosine | cytosol | 3.1.3.5 | BGGIACJH_04294 or BGGIACJH_04970 | -
Xanthosine hydrolase | H2O + Xanthosine -> D-Ribose + Xanthine | cytosol | 3.2.2.1 | BGGIACJH_03071 | -
Hypoxanthine phosphoribosyltransferase (Hypoxanthine) | Hypoxanthine + 5-Phospho-alpha-D-ribose 1-diphosphate -> IMP + Diphosphate | cytosol | 2.4.2.8 | BGGIACJH_02960 or BGGIACJH_03290 | -
5'-nucleotidase (IMP) | H2O + IMP -> Inosine + Phosphate | cytosol | 3.1.3.5, 3.1.3.99 | BGGIACJH_01914 or BGGIACJH_04294 or BGGIACJH_04970 | -
Inosine hydrolase | H2O + Inosine -> Hypoxanthine + D-Ribose | cytosol | 3.2.2.1, 3.2.2.2, 3.2.2.8 | BGGIACJH_03071 | -
Purine-nucleoside phosphorylase (Inosine) | Inosine + Phosphate <-> Hypoxanthine + Alpha-D-Ribose 1-phosphate | cytosol | 2.4.2.1, 2.4.2.15 | BGGIACJH_03111 | -
Purine-nucleoside phosphorylase (Deoxyinosine) | Deoxyinosine + Phosphate <-> 2-Deoxy-D-ribose 1-phosphate + Hypoxanthine | cytosol | 2.4.2.1, 2.4.2.4 | BGGIACJH_03111 | -
Deoxyuridine phosphorylase | Deoxyuridine + Phosphate <-> 2-Deoxy-D-ribose 1-phosphate + Uracil | cytosol | 2.4.2.1, 2.4.2.2, 2.4.2.3, 2.4.2.4 | BGGIACJH_03111 or BGGIACJH_03113 | -
Purine-nucleoside phosphorylase (Deoxyadenosine) | Deoxyadenosine + Phosphate <-> 2-Deoxy-D-ribose 1-phosphate + Adenine | cytosol | 2.4.2.1 | BGGIACJH_03111 | -
Purine-nucleoside phosphorylase (Deoxyguanosine) | Deoxyguanosine + Phosphate <-> 2-Deoxy-D-ribose 1-phosphate + Guanine | cytosol | 2.4.2.1, 2.4.2.4 | BGGIACJH_03111 | -
Thymidine phosphorylase | Phosphate + Thymidine <-> 2-Deoxy-D-ribose 1-phosphate + Thymine | cytosol | 2.4.2.2, 2.4.2.4 | BGGIACJH_03113 | -
Guanine deaminase | Guanine + H2O + H+ -> Ammonium + Xanthine | cytosol | 3.5.4.3 | BGGIACJH_00028 or BGGIACJH_00756 | -
Guanine phosphoribosyltransferase | Guanine + 5-Phospho-alpha-D-ribose 1-diphosphate -> GMP + Diphosphate | cytosol | 2.4.2.22, 2.4.2.7, 2.4.2.8 | BGGIACJH_02960 or BGGIACJH_03290 | -
Guanylate kinase (GMP:ATP) | ATP + GMP <-> ADP + GDP | cytosol | 2.7.4.8 | BGGIACJH_02161 | -
5'-nucleotidase (GMP) | GMP + H2O -> Guanosine + Phosphate | cytosol | 3.1.3.5 | BGGIACJH_01914 or BGGIACJH_04294 or BGGIACJH_04902 or BGGIACJH_04970 | -
Guanosine kinase | ATP + Guanosine -> ADP + GMP + H+ | cytosol | 2.7.1.73 | BGGIACJH_02515 | -
Purine-nucleoside phosphorylase (Guanosine) | Guanosine + Phosphate <-> Guanine + Alpha-D-Ribose 1-phosphate | cytosol | 2.4.2.1, 2.4.2.15 | BGGIACJH_03111 | -
Purine-nucleoside phosphorylase (Adenosine) | Adenosine + Phosphate <-> Adenine + Alpha-D-Ribose 1-phosphate | cytosol | 2.4.2.1 | BGGIACJH_00563 or BGGIACJH_03111 | -
Adenine phosphoribosyltransferase | Adenine + 5-Phospho-alpha-D-ribose 1-diphosphate -> AMP + Diphosphate | cytosol | 2.4.2.7, 2.4.2.8 | BGGIACJH_02523 | -
Pyrimidine-nucleoside phosphorylase (uracil) | Phosphate + Uridine <-> Alpha-D-Ribose 1-phosphate + Uracil | cytosol | 2.4.2.2, 2.4.2.3 | BGGIACJH_04765 | -
Dihydrouracil dehydrogenase (NAD) | 5,6-dihydrouracil + NAD+ <-> H+ + NADH + Uracil | cytosol | 1.3.1.1 | BGGIACJH_02573 | -
Pyrimidine oxygenase | H+ + NADH + O2 + Uracil -> NAD+ + Ureidoacrylate peracid | cytosol | - | BGGIACJH_00718 or (BGGIACJH_00713 and BGGIACJH_00718) | -
Peroxyureidoacrylate hydrolase | H2O + Ureidoacrylate peracid -> Carbamate + H+ + Peroxyaminoacrylate | cytosol | 3.5.1.110 | BGGIACJH_00714 | -
Carbamate deaminase | Carbamate + 2 H+ -> CO2 + Ammonium | cytosol | 3.5.1.110, 4.2.1.104 | none (spontaneous) | -
Peroxyaminoacrylate reductase | NADH + Peroxyaminoacrylate -> 3-Aminoacrylate + H2O + NAD+ | cytosol | - | BGGIACJH_00715 | -
3-aminoacrylate hydrolase | 3-Aminoacrylate + H2O + H+ -> Malonate semialdehyde + Ammonium | cytosol | 3.5.1.- | BGGIACJH_00716 | -
Uracil phosphoribosyltransferase | 5-Phospho-alpha-D-ribose 1-diphosphate + Uracil -> Diphosphate + UMP | cytosol | 2.4.2.9 | BGGIACJH_03872 | -
5'-nucleotidase (UMP) | H2O + UMP -> Phosphate + Uridine | cytosol | 3.1.3.5 | BGGIACJH_03120 or BGGIACJH_04294 or BGGIACJH_04902 or BGGIACJH_04970 | -
Uridine kinase  ATPUridine | ATP + Uridine -> ADP + H+ + UMP | cytosol | 2.7.1.213, 2.7.1.48 | BGGIACJH_01117 | -
UMP kinase | ATP + UMP <-> ADP + UDP | cytosol | 2.7.4.14, 2.7.4.22, 2.7.4.4 | BGGIACJH_00845 or BGGIACJH_02906 | -
Uridine kinase (GTP:Uridine) | GTP + Uridine -> GDP + H+ + UMP | cytosol | 2.7.1.48 | BGGIACJH_01117 | -
Insosine kinase | ATP + Inosine -> ADP + H+ + IMP | cytosol | 2.7.1.73 | BGGIACJH_02515 | -
Ap4A synthetase | 2 ATP + H+ -> P1,P4-Bis(5'-adenosyl) tetraphosphate + Diphosphate | cytosol | 2.7.7 | BGGIACJH_02434 or BGGIACJH_03360 | -
Ap4A hydrolase | P1,P4-Bis(5'-adenosyl) tetraphosphate + H2O -> 2 ADP + 2 H+ | cytosol | 3.6.1.41 | BGGIACJH_01337 or BGGIACJH_03046 | -
ATP amine hydrolysis (spontaneous) | ATP + H2O + H+ -> ITP + Ammonium | cytosol | 3.5.4.17, 3.5.4.18 | none (spontaneous) | -
Adentylate kinase (ITP) | AMP + ITP <-> ADP + IDP | cytosol | - | BGGIACJH_02517 | -
Nucleoside-triphosphatase (ITP) | H2O + ITP -> H+ + IDP + Phosphate | cytosol | 3.6.1.5 | BGGIACJH_03102 or BGGIACJH_05165 | -
Nucleoside triphosphate pyrophosphorylase (itp) | H2O + ITP -> H+ + IMP + Diphosphate | cytosol | 3.6.1.-, 3.6.1.8, 3.6.1.9 | BGGIACJH_05037 | -
Cytosine deaminase | Cytosine + H2O + H+ -> Ammonium + Uracil | cytosol | 3.5.4.1 | BGGIACJH_00029 or BGGIACJH_01896 or BGGIACJH_02297 or BGGIACJH_03936 | -
Cytidylate kinase (CMP) | ATP + CMP <-> ADP + CDP | cytosol | 2.7.4.14, 2.7.4.25 | BGGIACJH_00845 | -
CDP phosphohydrolase | CDP + H2O -> CMP + H+ + Phosphate | cytosol | 3.6.1.5, 3.6.1.6 | BGGIACJH_02130 | -
Nucleoside-diphosphate kinase (ATP:CDP) | ATP + CDP <-> ADP + CTP | cytosol | 2.7.4.6 | BGGIACJH_02517 or BGGIACJH_03899 | -
Nucleoside-triphosphatase (CTP) | CTP + H2O -> CDP + H+ + Phosphate | cytosol | 3.6.1.15, 3.6.1.5 | BGGIACJH_02156 or BGGIACJH_05165 | -
Pyruvate kinase(4) | CDP + H+ + Phosphoenolpyruvate -> CTP + Pyruvate | cytosol | 2.7.1.40 | BGGIACJH_01320 | -
Nucleoside triphosphate pyrophosphorylase (ctp) | CTP + H2O -> CMP + H+ + Diphosphate | cytosol | 3.6.1.65, 3.6.1.8, 3.6.1.9 | BGGIACJH_00488 or BGGIACJH_04275 | -
Ribonucleoside triphosphate reductase  CTP | CTP + Reduced thioredoxin -> DCTP + H2O + Oxidized thioredoxin | cytosol | 1.17.4.2 | BGGIACJH_04928 | -
DCTP deaminase | DCTP + H2O + H+ -> DUTP + Ammonium | cytosol | 3.5.4.13 | BGGIACJH_01118 | -
DUTP diphosphatase | DUTP + H2O -> DUMP + H+ + Diphosphate | cytosol | 3.6.1.-, 3.6.1.23, 3.6.1.9 | BGGIACJH_00953 or BGGIACJH_02153 | -
5'-nucleotidase (dUMP) | DUMP + H2O -> Deoxyuridine + Phosphate | cytosol | 3.1.3.5, 3.1.3.89 | BGGIACJH_00929 or BGGIACJH_03120 or BGGIACJH_04294 or BGGIACJH_04970 | -
Deoxyuridine kinase (ATP:Deoxyuridine) | ATP + Deoxyuridine -> ADP + DUMP + H+ | cytosol | 2.7.1.145, 2.7.1.21 | BGGIACJH_03975 | -
Thymidylate synthase | DUMP + 5,10-Methylenetetrahydrofolate -> 7,8-Dihydrofolate + DTMP | cytosol | 2.1.1.45 | BGGIACJH_03487 | -
DTMP kinase | ATP + DTMP <-> ADP + DTDP | cytosol | 2.7.4.12, 2.7.4.13, 2.7.4.9 | BGGIACJH_00654 or BGGIACJH_01231 | -
Nucleoside-diphosphate kinase (ATP:dTDP) | ATP + DTDP <-> ADP + DTTP | cytosol | 2.7.4.6 | BGGIACJH_02517 or BGGIACJH_03899 | -
Nucleoside triphosphate pyrophosphorylase (dttp) | DTTP + H2O -> DTMP + H+ + Diphosphate | cytosol | 3.6.1.19, 3.6.1.9 | BGGIACJH_00953 or BGGIACJH_02587 or BGGIACJH_04275 | -
5'-nucleotidase (dTMP) | DTMP + H2O -> Phosphate + Thymidine | cytosol | 3.1.3.35, 3.1.3.5, 3.1.3.89 | BGGIACJH_00929 or BGGIACJH_03120 or BGGIACJH_04294 or BGGIACJH_04970 | -
Thymidine kinase (ATP:thymidine) | ATP + Thymidine -> ADP + DTMP + H+ | cytosol | 2.7.1.145, 2.7.1.21 | BGGIACJH_03975 | -
RE2954 | DTDP + H+ + Phosphoenolpyruvate -> DTTP + Pyruvate | cytosol | - | BGGIACJH_01320 | -
Uridylate kinase (dUMP) | ATP + DUMP <-> ADP + DUDP | cytosol | 2.7.4.13, 2.7.4.4, 2.7.4.9 | BGGIACJH_01231 or BGGIACJH_02906 | -
Nucleoside-diphosphate kinase (ATP:dUDP) | ATP + DUDP <-> ADP + DUTP | cytosol | 2.7.4.6 | BGGIACJH_02517 or BGGIACJH_03899 | -
Nucleoside-diphosphate kinase (ATP:dCDP) | ATP + DCDP <-> ADP + DCTP | cytosol | 2.7.4.6 | BGGIACJH_02517 or BGGIACJH_03899 | -
Nucleoside triphosphate pyrophosphorylase (dctp) | DCTP + H2O -> DCMP + H+ + Diphosphate | cytosol | 3.6.1.12, 3.6.1.65, 3.6.1.9 | BGGIACJH_00488 or BGGIACJH_00953 or BGGIACJH_04275 | -
Cytidylate kinase (dCMP) | ATP + DCMP <-> ADP + DCDP | cytosol | 2.7.4.13, 2.7.4.14, 2.7.4.25 | BGGIACJH_00845 | -
5'-nucleotidase (dCMP) | DCMP + H2O -> Deoxycytidine + Phosphate | cytosol | 3.1.3.5, 3.1.3.89 | BGGIACJH_00929 or BGGIACJH_04294 or BGGIACJH_04970 | -
Deoxycytidine deaminase | Deoxycytidine + H2O + H+ -> Deoxyuridine + Ammonium | cytosol | 3.5.4.5 | BGGIACJH_01035 | -
Ribonucleoside-triphosphate reductase (CTP) (flavodoxin) | CTP + Flavodoxin (reduced) - obsolete -> DCTP + Flavodoxin (oxidized) - obsolete + H2O | cytosol | - | BGGIACJH_03595 or (BGGIACJH_03355 and BGGIACJH_03595) or (BGGIACJH_03595 and BGGIACJH_04889) or (BGGIACJH_02167 and BGGIACJH_03355 and BGGIACJH_03595 and BGGIACJH_03596) or (BGGIACJH_02167 and BGGIACJH_03595 and BGGIACJH_03596 and BGGIACJH_04889) | -
Ribonucleoside-diphosphate reductase (CDP) | CDP + Reduced thioredoxin -> DCDP + H2O + Oxidized thioredoxin | cytosol | 1.17.4.1 | BGGIACJH_02501 or BGGIACJH_03240 or BGGIACJH_03344 or BGGIACJH_04814 or BGGIACJH_04928 or (BGGIACJH_00967 and BGGIACJH_00968) or (BGGIACJH_04926 and BGGIACJH_04927) or (BGGIACJH_00967 and BGGIACJH_00968 and BGGIACJH_03961) or (BGGIACJH_00967 and BGGIACJH_00968 and BGGIACJH_04814) | -
Ribonucleoside-diphosphate reductase (CDP) (glutaredoxin) | CDP + Glutaredoxin (reduced) -> DCDP + Glutaredoxin (oxidized) + H2O | cytosol | - | BGGIACJH_01533 or BGGIACJH_04926 or (BGGIACJH_01533 and BGGIACJH_04926) or (BGGIACJH_02126 and BGGIACJH_04926) or (BGGIACJH_04926 and BGGIACJH_04927) or (BGGIACJH_01533 and BGGIACJH_04926 and BGGIACJH_04927) or (BGGIACJH_02126 and BGGIACJH_04926 and BGGIACJH_04927) or (BGGIACJH_03710 and BGGIACJH_04926 and BGGIACJH_04927) | -
Diguanylate cyclase | 2 GTP -> Cyclic diguanosine monophosphate + 2 Diphosphate | cytosol | - | BGGIACJH_00074 or BGGIACJH_00089 or BGGIACJH_00286 or BGGIACJH_00566 or BGGIACJH_00581 or BGGIACJH_00740 or BGGIACJH_00776 or BGGIACJH_01033 or BGGIACJH_01239 or BGGIACJH_01258 or BGGIACJH_01550 or BGGIACJH_01753 or BGGIACJH_01782 or BGGIACJH_02421 or BGGIACJH_02734 or BGGIACJH_02735 or BGGIACJH_03784 or BGGIACJH_04557 | -
GTP amine hydrolysis (spontaneous) | GTP + H2O + H+ -> Ammonium + XTP | cytosol | - | none (spontaneous) | -
Nucleoside triphosphate pyrophosphorylase (xtp) | H2O + XTP -> H+ + Diphosphate + Xanthosine 5'-phosphate | cytosol | 3.6.1.-, 3.6.1.66 | BGGIACJH_05037 | -
Guanylate cyclase | GTP -> 3',5'-Cyclic GMP + Diphosphate | cytosol | 4.6.1.1, 4.6.1.2 | BGGIACJH_00740 or BGGIACJH_01104 or BGGIACJH_01633 or BGGIACJH_02583 or BGGIACJH_02824 or BGGIACJH_05010 | -
3',5'-cyclic-nucleotide phosphodiesterase | 3',5'-Cyclic GMP + H2O -> GMP + H+ | cytosol | 3.1.4.17, 3.1.4.35 | BGGIACJH_00423 or BGGIACJH_00510 or BGGIACJH_00511 or BGGIACJH_02548 or BGGIACJH_03547 or BGGIACJH_04380 | -
Linear diguanylate phosphodiesterase | 5-Phosphoguanylyl(3->5)guanosine + H2O -> 2 GMP + H+ | cytosol | - | - | -
Nucleoside diphosphatase  GDP | GDP + H2O -> GMP + H+ + Phosphate | cytosol | 3.6.1.42, 3.6.1.5, 3.6.1.6 | BGGIACJH_00609 or BGGIACJH_02130 | -
Nucleoside diphosphatase  UDP | H2O + UDP -> H+ + Phosphate + UMP | cytosol | 3.1.3.2, 3.6.1.5, 3.6.1.6, 3.6.1.9 | BGGIACJH_02130 | -
Nucleoside-diphosphate kinase (ATP:GDP) | ATP + GDP <-> ADP + GTP | cytosol | 2.7.4.6 | BGGIACJH_02517 or BGGIACJH_03899 | -
Nucleoside-diphosphate kinase (ATP:UDP) | ATP + UDP <-> ADP + UTP | cytosol | 2.7.4.6 | BGGIACJH_02517 or BGGIACJH_03899 | -
Nucleoside triphosphate pyrophosphorylase (utp) | H2O + UTP -> H+ + Diphosphate + UMP | cytosol | 3.6.1.8, 3.6.1.9 | BGGIACJH_02587 or BGGIACJH_04275 | -
Ribonucleoside triphosphate reductase  UTP | Reduced thioredoxin + UTP -> DUTP + H2O + Oxidized thioredoxin | cytosol | 1.17.4.2 | BGGIACJH_04928 | -
Ribonucleoside-triphosphate reductase (UTP) (flavodoxin) | Flavodoxin (reduced) - obsolete + UTP -> DUTP + Flavodoxin (oxidized) - obsolete + H2O | cytosol | - | BGGIACJH_03595 or (BGGIACJH_03355 and BGGIACJH_03595) or (BGGIACJH_03595 and BGGIACJH_04889) or (BGGIACJH_02167 and BGGIACJH_03355 and BGGIACJH_03595 and BGGIACJH_03596) or (BGGIACJH_02167 and BGGIACJH_03595 and BGGIACJH_03596 and BGGIACJH_04889) | -
Nicotinate-nucleotide adenylyltransferase | ATP + H+ + Nicotinate D-ribonucleotide <-> Deamino-NAD+ + Diphosphate | cytosol | 2.7.7.1, 2.7.7.18 | BGGIACJH_02254 | -
5'-nucleotidase (XMP) | H2O + Xanthosine 5'-phosphate -> Phosphate + Xanthosine | periplasm | 3.1.3.5 | BGGIACJH_02512 or BGGIACJH_04408 | -
5'-nucleotidase (IMP) | H2O + IMP -> Inosine + Phosphate | periplasm | 3.1.3.5, 3.1.3.99 | BGGIACJH_02512 or BGGIACJH_04408 | -
5'-nucleotidase (dIMP) (periplasm) | DIMP C10H12N4O7P + H2O -> Deoxyinosine + Phosphate | periplasm | - | BGGIACJH_02512 or BGGIACJH_04408 | -
5'-nucleotidase (dUMP) | DUMP + H2O -> Deoxyuridine + Phosphate | periplasm | 3.1.3.5, 3.1.3.89 | BGGIACJH_02512 or BGGIACJH_04408 | -
5'-nucleotidase (UMP) | H2O + UMP -> Phosphate + Uridine | periplasm | 3.1.3.5 | BGGIACJH_02512 or BGGIACJH_03203 or BGGIACJH_04408 | -
5'-nucleotidase (dCMP) | DCMP + H2O -> Deoxycytidine + Phosphate | periplasm | 3.1.3.5, 3.1.3.89 | BGGIACJH_02512 or BGGIACJH_04408 | -
5'-nucleotidase (CMP) | CMP + H2O -> Cytidine + Phosphate | cytosol | 3.1.3.5, 3.1.3.91 | BGGIACJH_04294 or BGGIACJH_04902 or BGGIACJH_04970 | -
Cytidine deaminase | Cytidine + H2O + H+ -> Ammonium + Uridine | cytosol | 3.5.4.5 | BGGIACJH_01035 | -
ATP:cytidine 5'-phosphotransferase | ATP + Cytidine -> ADP + CMP + H+ | cytosol | 2.7.1.213, 2.7.1.48 | BGGIACJH_01117 | -
Cytidine kinase (GTP) | Cytidine + GTP -> CMP + GDP + H+ | cytosol | 2.7.1.213, 2.7.1.48 | BGGIACJH_01117 | -
5'-nucleotidase (CMP) | CMP + H2O -> Cytidine + Phosphate | periplasm | 3.1.3.5, 3.1.3.91 | BGGIACJH_02512 or BGGIACJH_03203 or BGGIACJH_04408 | -
5'-nucleotidase (dTMP) | DTMP + H2O -> Phosphate + Thymidine | periplasm | 3.1.3.35, 3.1.3.5, 3.1.3.89 | BGGIACJH_02512 or BGGIACJH_04408 | -
5'-nucleotidase (dAMP) | DAMP + H2O -> Deoxyadenosine + Phosphate | periplasm | 3.1.3.5, 3.1.3.89 | BGGIACJH_02512 or BGGIACJH_04408 | -
5'-nucleotidase (AMP) | AMP + H2O -> Adenosine + Phosphate | cytosol | 3.1.3.5 | BGGIACJH_01914 or BGGIACJH_04294 or BGGIACJH_04902 or BGGIACJH_04970 | -
Adenosine deaminase | Adenosine + H2O + H+ -> Inosine + Ammonium | cytosol | 3.5.4.4 | BGGIACJH_01570 | -
Adenosine kinase | Adenosine + ATP -> ADP + AMP + H+ | cytosol | 2.7.1.20, 2.7.1.74 | BGGIACJH_02517 | -
5'-nucleotidase (AMP) | AMP + H2O -> Adenosine + Phosphate | periplasm | 3.1.3.5 | BGGIACJH_02512 or BGGIACJH_03203 or BGGIACJH_04408 | -
5'-nucleotidase (dGMP) | DGMP + H2O -> Deoxyguanosine + Phosphate | periplasm | 3.1.3.5, 3.1.3.89 | BGGIACJH_02512 or BGGIACJH_04408 | -
5'-nucleotidase (GMP) | GMP + H2O -> Guanosine + Phosphate | periplasm | 3.1.3.5 | BGGIACJH_02512 or BGGIACJH_03203 or BGGIACJH_04408 | -
Nucleoside-triphosphatase (GTP) | GTP + H2O -> GDP + H+ + Phosphate | cytosol | 3.6.1.15, 3.6.1.5, 3.6.5.1, 3.6.5.2, 3.6.5.3, 3.6.5.4, 3.6.5.5, 3.6.5.6 | BGGIACJH_01012 or BGGIACJH_01167 or BGGIACJH_02109 or BGGIACJH_03657 or BGGIACJH_04322 or BGGIACJH_04519 or BGGIACJH_05165 or (BGGIACJH_01167 and BGGIACJH_04575) | -
Nucleoside-triphosphatase (GTP) (periplasm) | GTP + H2O -> GDP + H+ + Phosphate | periplasm | 3.6.1.15, 3.6.1.5, 3.6.5.1, 3.6.5.2, 3.6.5.3, 3.6.5.4, 3.6.5.5, 3.6.5.6 | BGGIACJH_02301 | -
Nucleoside triphosphate pyrophosphorylase (gtp) | GTP + H2O -> GMP + H+ + Diphosphate | cytosol | 3.6.1.-, 3.6.1.8, 3.6.1.9 | BGGIACJH_02989 or BGGIACJH_04275 | -
Nucleoside triphosphate pyrophosphorylase (atp) | ATP + H2O -> AMP + H+ + Diphosphate | cytosol | 3.6.1.8, 3.6.1.9 | BGGIACJH_00849 or BGGIACJH_04275 | -
Nucleoside triphosphate tripolyhydrolase | GTP + H2O -> Guanosine + Inorganic triphosphate | cytosol | - | BGGIACJH_02916 | -
Pyruvate kinase(2) | H+ + Phosphoenolpyruvate + UDP -> Pyruvate + UTP | cytosol | 2.7.1.40 | BGGIACJH_01320 | -
Pyruvate kinase(3) | GDP + H+ + Phosphoenolpyruvate -> GTP + Pyruvate | cytosol | 2.7.1.40 | BGGIACJH_01320 | -
Ribonucleoside-diphosphate reductase (ADP) | ADP + Reduced thioredoxin -> DADP + H2O + Oxidized thioredoxin | cytosol | 1.17.4.1 | BGGIACJH_02501 or BGGIACJH_03240 or BGGIACJH_03344 or BGGIACJH_04814 or BGGIACJH_04928 or (BGGIACJH_00967 and BGGIACJH_00968) or (BGGIACJH_04926 and BGGIACJH_04927) or (BGGIACJH_00967 and BGGIACJH_00968 and BGGIACJH_03961) or (BGGIACJH_00967 and BGGIACJH_00968 and BGGIACJH_04814) | -
Deoxyadenylate kinase | ATP + DAMP <-> ADP + DADP | cytosol | 2.7.4.11, 2.7.4.13, 2.7.4.3 | BGGIACJH_02517 | -
Nucleoside-diphosphate kinase (ATP:dADP) | ATP + DADP <-> ADP + DATP | cytosol | 2.7.4.6 | BGGIACJH_02517 or BGGIACJH_03899 | -
DATP amine hydrolysis (spontaneous) | DATP + H2O + H+ -> DITP(4-) + Ammonium | cytosol | - | none (spontaneous) | -
Nucleoside-triphosphatase (dITP) | DITP(4-) + H2O -> DIDP; 2'-deoxyinosine-5'-diphosphate(3-) + H+ + Phosphate | cytosol | - | BGGIACJH_03102 | -
Nucleoside triphosphate pyrophosphorylase (ditp) | DITP(4-) + H2O -> DIMP C10H12N4O7P + H+ + Diphosphate | cytosol | 3.6.1.-, 3.6.1.66 | BGGIACJH_05037 | -
5'-nucleotidase (dIMP) | DIMP C10H12N4O7P + H2O -> Deoxyinosine + Phosphate | cytosol | - | BGGIACJH_00929 or BGGIACJH_01914 or BGGIACJH_04294 or BGGIACJH_04970 | -
Nucleoside triphosphate pyrophosphorylase (datp) | DATP + H2O -> DAMP + H+ + Diphosphate | cytosol | 3.6.1.19, 3.6.1.9 | BGGIACJH_01306 or BGGIACJH_04275 | -
5'-nucleotidase (dAMP) | DAMP + H2O -> Deoxyadenosine + Phosphate | cytosol | 3.1.3.5, 3.1.3.89 | BGGIACJH_00929 or BGGIACJH_04294 or BGGIACJH_04970 | -
Deoxyadenosine deaminase | Deoxyadenosine + H2O + H+ -> Deoxyinosine + Ammonium | cytosol | 3.5.4.4 | BGGIACJH_01570 | -
Ribonucleoside-diphosphate reductase (ADP) (glutaredoxin) | ADP + Glutaredoxin (reduced) -> DADP + Glutaredoxin (oxidized) + H2O | cytosol | - | BGGIACJH_01533 or BGGIACJH_04926 or (BGGIACJH_01533 and BGGIACJH_04926) or (BGGIACJH_02126 and BGGIACJH_04926) or (BGGIACJH_04926 and BGGIACJH_04927) or (BGGIACJH_01533 and BGGIACJH_04926 and BGGIACJH_04927) or (BGGIACJH_02126 and BGGIACJH_04926 and BGGIACJH_04927) or (BGGIACJH_03710 and BGGIACJH_04926 and BGGIACJH_04927) | -
Ribonucleoside-diphosphate reductase (GDP) | GDP + Reduced thioredoxin -> DGDP + H2O + Oxidized thioredoxin | cytosol | 1.17.4.1 | BGGIACJH_02501 or BGGIACJH_03240 or BGGIACJH_03344 or BGGIACJH_04814 or BGGIACJH_04928 or (BGGIACJH_00967 and BGGIACJH_00968) or (BGGIACJH_04926 and BGGIACJH_04927) or (BGGIACJH_00967 and BGGIACJH_00968 and BGGIACJH_03961) or (BGGIACJH_00967 and BGGIACJH_00968 and BGGIACJH_04814) | -
Deoxyguanylate kinase (dGMP:ATP) | ATP + DGMP <-> ADP + DGDP | cytosol | 2.7.4.12, 2.7.4.13, 2.7.4.8 | BGGIACJH_02161 | -
Nucleoside-diphosphate kinase (ATP:dGDP) | ATP + DGDP <-> ADP + DGTP | cytosol | 2.7.4.6 | BGGIACJH_02517 or BGGIACJH_03899 | -
Nucleoside triphosphate pyrophosphorylase (dgtp) | DGTP + H2O -> DGMP + H+ + Diphosphate | cytosol | 3.6.1.-, 3.6.1.19, 3.6.1.9 | BGGIACJH_02989 or BGGIACJH_04275 | -
5'-nucleotidase (dGMP) | DGMP + H2O -> Deoxyguanosine + Phosphate | cytosol | 3.1.3.5, 3.1.3.89 | BGGIACJH_00929 or BGGIACJH_01914 or BGGIACJH_04294 or BGGIACJH_04970 | -
Nucleoside triphosphate tripolyhydrolase | DGTP + H2O -> Deoxyguanosine + Inorganic triphosphate | cytosol | 3.1.5.1 | BGGIACJH_02916 | -
Ribonucleoside-diphosphate reductase (GDP) (glutaredoxin) | GDP + Glutaredoxin (reduced) -> DGDP + Glutaredoxin (oxidized) + H2O | cytosol | - | BGGIACJH_01533 or BGGIACJH_04926 or (BGGIACJH_01533 and BGGIACJH_04926) or (BGGIACJH_02126 and BGGIACJH_04926) or (BGGIACJH_04926 and BGGIACJH_04927) or (BGGIACJH_01533 and BGGIACJH_04926 and BGGIACJH_04927) or (BGGIACJH_02126 and BGGIACJH_04926 and BGGIACJH_04927) or (BGGIACJH_03710 and BGGIACJH_04926 and BGGIACJH_04927) | -
Ribonucleoside-diphosphate reductase (UDP) | Reduced thioredoxin + UDP -> DUDP + H2O + Oxidized thioredoxin | cytosol | 1.17.4.1 | BGGIACJH_02501 or BGGIACJH_03240 or BGGIACJH_03344 or BGGIACJH_04814 or BGGIACJH_04928 or (BGGIACJH_00967 and BGGIACJH_00968) or (BGGIACJH_04926 and BGGIACJH_04927) or (BGGIACJH_00967 and BGGIACJH_00968 and BGGIACJH_03961) or (BGGIACJH_00967 and BGGIACJH_00968 and BGGIACJH_04814) | -
Ribonucleoside-diphosphate reductase (UDP) (glutaredoxin) | Glutaredoxin (reduced) + UDP -> DUDP + Glutaredoxin (oxidized) + H2O | cytosol | - | BGGIACJH_01533 or BGGIACJH_04926 or (BGGIACJH_01533 and BGGIACJH_04926) or (BGGIACJH_02126 and BGGIACJH_04926) or (BGGIACJH_04926 and BGGIACJH_04927) or (BGGIACJH_01533 and BGGIACJH_04926 and BGGIACJH_04927) or (BGGIACJH_02126 and BGGIACJH_04926 and BGGIACJH_04927) or (BGGIACJH_03710 and BGGIACJH_04926 and BGGIACJH_04927) | -
Ribonucleoside triphosphate reductase  ATP | ATP + Reduced thioredoxin -> DATP + H2O + Oxidized thioredoxin | cytosol | 1.17.4.2 | BGGIACJH_04928 | -
Ribonucleoside-triphosphate reductase (ATP) (flavodoxin) | ATP + Flavodoxin (reduced) - obsolete -> DATP + Flavodoxin (oxidized) - obsolete + H2O | cytosol | - | BGGIACJH_03595 or (BGGIACJH_03355 and BGGIACJH_03595) or (BGGIACJH_03595 and BGGIACJH_04889) or (BGGIACJH_02167 and BGGIACJH_03355 and BGGIACJH_03595 and BGGIACJH_03596) or (BGGIACJH_02167 and BGGIACJH_03595 and BGGIACJH_03596 and BGGIACJH_04889) | -
Ribonucleoside triphosphate reductase  GTP | GTP + Reduced thioredoxin -> DGTP + H2O + Oxidized thioredoxin | cytosol | 1.17.4.2 | BGGIACJH_04928 | -
Ribonucleoside-triphosphate reductase (GTP) (flavodoxin) | Flavodoxin (reduced) - obsolete + GTP -> DGTP + Flavodoxin (oxidized) - obsolete + H2O | cytosol | - | BGGIACJH_03595 or (BGGIACJH_03355 and BGGIACJH_03595) or (BGGIACJH_03595 and BGGIACJH_04889) or (BGGIACJH_02167 and BGGIACJH_03355 and BGGIACJH_03595 and BGGIACJH_03596) or (BGGIACJH_02167 and BGGIACJH_03595 and BGGIACJH_03596 and BGGIACJH_04889) | -

Genes: BGGIACJH_03630, BGGIACJH_00716, BGGIACJH_03203, BGGIACJH_04294, BGGIACJH_01570, BGGIACJH_01073, BGGIACJH_03182, BGGIACJH_02517, BGGIACJH_00020, BGGIACJH_01104, BGGIACJH_04792, BGGIACJH_01912, BGGIACJH_02214, BGGIACJH_02816, BGGIACJH_02523, BGGIACJH_01212, BGGIACJH_01337, BGGIACJH_03046, BGGIACJH_02434, BGGIACJH_03360, BGGIACJH_02130, BGGIACJH_00029, BGGIACJH_01896, BGGIACJH_02297, BGGIACJH_03936, BGGIACJH_01035, BGGIACJH_01117, BGGIACJH_00845, BGGIACJH_01118, BGGIACJH_02161, BGGIACJH_00074, BGGIACJH_00089, BGGIACJH_00286, BGGIACJH_00566, BGGIACJH_00581, BGGIACJH_00740, BGGIACJH_00776, BGGIACJH_01033, BGGIACJH_01239, BGGIACJH_01258, BGGIACJH_01550, BGGIACJH_01753, BGGIACJH_01782, BGGIACJH_02421, BGGIACJH_02734, BGGIACJH_02735, BGGIACJH_03784, BGGIACJH_04557, BGGIACJH_00654, BGGIACJH_01231, BGGIACJH_02573, BGGIACJH_03975, BGGIACJH_03111, BGGIACJH_03113, BGGIACJH_00953, BGGIACJH_02153, BGGIACJH_02515, BGGIACJH_01633, BGGIACJH_02583, BGGIACJH_02824, BGGIACJH_05010, BGGIACJH_00028, BGGIACJH_00756, BGGIACJH_02960, BGGIACJH_03290, BGGIACJH_01211, BGGIACJH_01473, BGGIACJH_01210, BGGIACJH_03071, BGGIACJH_00609, BGGIACJH_03899, BGGIACJH_02254, BGGIACJH_00929, BGGIACJH_03120, BGGIACJH_04970, BGGIACJH_02512, BGGIACJH_04408, BGGIACJH_01914, BGGIACJH_04902, BGGIACJH_03102, BGGIACJH_05165, BGGIACJH_01012, BGGIACJH_01167, BGGIACJH_02109, BGGIACJH_03657, BGGIACJH_04322, BGGIACJH_04519, BGGIACJH_04575, BGGIACJH_02301, BGGIACJH_02156, BGGIACJH_02989, BGGIACJH_04275, BGGIACJH_05037, BGGIACJH_00488, BGGIACJH_01306, BGGIACJH_00849, BGGIACJH_02587, BGGIACJH_02916, BGGIACJH_00423, BGGIACJH_01183, BGGIACJH_02818, BGGIACJH_03547, BGGIACJH_04380, BGGIACJH_00510, BGGIACJH_00511, BGGIACJH_02548, BGGIACJH_00715, BGGIACJH_00563, BGGIACJH_01320, BGGIACJH_04765, BGGIACJH_00718, BGGIACJH_00713, BGGIACJH_02501, BGGIACJH_03240, BGGIACJH_03344, BGGIACJH_04814, BGGIACJH_04928, BGGIACJH_00967, BGGIACJH_00968, BGGIACJH_04926, BGGIACJH_04927, BGGIACJH_03961, BGGIACJH_01533, BGGIACJH_02126, BGGIACJH_03710, BGGIACJH_03595, BGGIACJH_03355, BGGIACJH_04889, BGGIACJH_02167, BGGIACJH_03596, BGGIACJH_03487, BGGIACJH_02906, BGGIACJH_03872, BGGIACJH_00714, BGGIACJH_00762

Subsystem: Nucleotide Salvage Pathway